Metabolic pathways - Corynebacterium sp. SCR221107 (part 1 of 6)
KEGG pathway cors01100
Organism: Corynebacterium sp. SCR221107 (Prokaryotes > Bacteria > Actinomycetota > Corynebacterium)
The steps and any description are KEGG's general ones. This genome's genes are matched to them by orthology.
Class: Pathway map

Fatty acid biosynthesis, elongation (module M00083, complete in this genome):
1) Acetyl-[acyl-carrier protein] + Malonyl-[acyl-carrier protein] <=> Acetoacetyl-[acp]. Acetyl-[acyl-carrier protein] + Malonyl-[acyl-carrier protein] <=> Acetoacetyl-[acp] + CO2 + Acyl-carrier protein (R04355, EC 2.3.1.-). Catalysed by fatty acid synthase, bacteria type: PAB09_03250, PAB09_10320.
2) Acetoacetyl-[acp] <=> (3R)-3-Hydroxybutanoyl-[acyl-carrier protein]. (3R)-3-Hydroxybutanoyl-[acyl-carrier protein] + NADP+ <=> Acetoacetyl-[acp] + NADPH + H+ (R04533, EC 1.1.1.100, 2.3.1.-). Catalysed by 3-oxoacyl-[acyl-carrier protein] reductase: PAB09_03860; fatty acid synthase, bacteria type: PAB09_03250, PAB09_10320.
3) (3R)-3-Hydroxybutanoyl-[acyl-carrier protein] <=> But-2-enoyl-[acyl-carrier protein]. (3R)-3-Hydroxybutanoyl-[acyl-carrier protein] <=> But-2-enoyl-[acyl-carrier protein] + H2O (R04428, EC 2.3.1.-). Catalysed by fatty acid synthase, bacteria type: PAB09_03250, PAB09_10320.
4) But-2-enoyl-[acyl-carrier protein] <=> Butyryl-[acp]. Butyryl-[acp] + NAD+ <=> But-2-enoyl-[acyl-carrier protein] + NADH + H+ (R04429, EC 2.3.1.-). Catalysed by fatty acid synthase, bacteria type: PAB09_03250, PAB09_10320.
5) Butyryl-[acp] + Malonyl-[acyl-carrier protein] <=> 3-Oxohexanoyl-[acp]. Butyryl-[acp] + Malonyl-[acyl-carrier protein] <=> 3-Oxohexanoyl-[acp] + CO2 + Acyl-carrier protein (R04952, EC 2.3.1.-). Catalysed by fatty acid synthase, bacteria type: PAB09_03250, PAB09_10320.
6) 3-Oxohexanoyl-[acp] <=> (3R)-3-Hydroxyhexanoyl-[acyl-carrier protein]. (3R)-3-Hydroxyhexanoyl-[acyl-carrier protein] + NADP+ <=> 3-Oxohexanoyl-[acp] + NADPH + H+ (R04953, EC 1.1.1.100, 2.3.1.-). Catalysed by 3-oxoacyl-[acyl-carrier protein] reductase: PAB09_03860; fatty acid synthase, bacteria type: PAB09_03250, PAB09_10320.
7) (3R)-3-Hydroxyhexanoyl-[acyl-carrier protein] <=> trans-Hex-2-enoyl-[acp]. (3R)-3-Hydroxyhexanoyl-[acyl-carrier protein] <=> trans-Hex-2-enoyl-[acp] + H2O (R04954, EC 2.3.1.-). Catalysed by fatty acid synthase, bacteria type: PAB09_03250, PAB09_10320.
8) trans-Hex-2-enoyl-[acp] <=> Hexanoyl-[acp]. Hexanoyl-[acp] + NAD+ <=> trans-Hex-2-enoyl-[acp] + NADH + H+ (R04955, EC 2.3.1.-). Catalysed by fatty acid synthase, bacteria type: PAB09_03250, PAB09_10320.
9) Hexanoyl-[acp] + Malonyl-[acyl-carrier protein] <=> 3-Oxooctanoyl-[acp]. Hexanoyl-[acp] + Malonyl-[acyl-carrier protein] <=> 3-Oxooctanoyl-[acp] + CO2 + Acyl-carrier protein (R04957, EC 2.3.1.-). Catalysed by fatty acid synthase, bacteria type: PAB09_03250, PAB09_10320.
10) 3-Oxooctanoyl-[acp] <=> (3R)-3-Hydroxyoctanoyl-[acyl-carrier protein]. (3R)-3-Hydroxyoctanoyl-[acyl-carrier protein] + NADP+ <=> 3-Oxooctanoyl-[acp] + NADPH + H+ (R04536, EC 1.1.1.100, 2.3.1.-). Catalysed by 3-oxoacyl-[acyl-carrier protein] reductase: PAB09_03860; fatty acid synthase, bacteria type: PAB09_03250, PAB09_10320.
11) (3R)-3-Hydroxyoctanoyl-[acyl-carrier protein] <=> trans-Oct-2-enoyl-[acp]. (3R)-3-Hydroxyoctanoyl-[acyl-carrier protein] <=> trans-Oct-2-enoyl-[acp] + H2O (R04537, EC 2.3.1.-). Catalysed by fatty acid synthase, bacteria type: PAB09_03250, PAB09_10320.
12) trans-Oct-2-enoyl-[acp] <=> Octanoyl-[acp]. Octanoyl-[acp] + NAD+ <=> trans-Oct-2-enoyl-[acp] + NADH + H+ (R04958, EC 2.3.1.-). Catalysed by fatty acid synthase, bacteria type: PAB09_03250, PAB09_10320.
13) Octanoyl-[acp] + Malonyl-[acyl-carrier protein] <=> 3-Oxodecanoyl-[acp]. Octanoyl-[acp] + Malonyl-[acyl-carrier protein] <=> 3-Oxodecanoyl-[acp] + CO2 + Acyl-carrier protein (R04960, EC 2.3.1.-). Catalysed by fatty acid synthase, bacteria type: PAB09_03250, PAB09_10320.
14) 3-Oxodecanoyl-[acp] <=> (3R)-3-Hydroxydecanoyl-[acyl-carrier protein]. (3R)-3-Hydroxydecanoyl-[acyl-carrier protein] + NADP+ <=> 3-Oxodecanoyl-[acp] + NADPH (R04534, EC 1.1.1.100, 2.3.1.-). Catalysed by 3-oxoacyl-[acyl-carrier protein] reductase: PAB09_03860; fatty acid synthase, bacteria type: PAB09_03250, PAB09_10320.
15) (3R)-3-Hydroxydecanoyl-[acyl-carrier protein] <=> trans-Dec-2-enoyl-[acp]. (3R)-3-Hydroxydecanoyl-[acyl-carrier protein] <=> trans-Dec-2-enoyl-[acp] + H2O (R04535, EC 2.3.1.-). Catalysed by fatty acid synthase, bacteria type: PAB09_03250, PAB09_10320.
16) trans-Dec-2-enoyl-[acp] <=> Decanoyl-[acp]. Decanoyl-[acp] + NAD+ <=> trans-Dec-2-enoyl-[acp] + NADH + H+ (R04961, EC 2.3.1.-). Catalysed by fatty acid synthase, bacteria type: PAB09_03250, PAB09_10320.
17) Decanoyl-[acp] + Malonyl-[acyl-carrier protein] <=> 3-Oxododecanoyl-[acp]. Decanoyl-[acp] + Malonyl-[acyl-carrier protein] <=> 3-Oxododecanoyl-[acp] + CO2 + Acyl-carrier protein (R04963, EC 2.3.1.-). Catalysed by fatty acid synthase, bacteria type: PAB09_03250, PAB09_10320.
18) 3-Oxododecanoyl-[acp] <=> (3R)-3-Hydroxydodecanoyl-[acyl-carrier protein]. (3R)-3-Hydroxydodecanoyl-[acyl-carrier protein] + NADP+ <=> 3-Oxododecanoyl-[acp] + NADPH + H+ (R04964, EC 1.1.1.100, 2.3.1.-). Catalysed by 3-oxoacyl-[acyl-carrier protein] reductase: PAB09_03860; fatty acid synthase, bacteria type: PAB09_03250, PAB09_10320.
19) (3R)-3-Hydroxydodecanoyl-[acyl-carrier protein] <=> trans-Dodec-2-enoyl-[acp]. (3R)-3-Hydroxydodecanoyl-[acyl-carrier protein] <=> trans-Dodec-2-enoyl-[acp] + H2O (R04965, EC 2.3.1.-). Catalysed by fatty acid synthase, bacteria type: PAB09_03250, PAB09_10320.
20) trans-Dodec-2-enoyl-[acp] <=> Dodecanoyl-[acyl-carrier protein]. Dodecanoyl-[acyl-carrier protein] + NAD+ <=> trans-Dodec-2-enoyl-[acp] + NADH + H+ (R04724, EC 2.3.1.-). Catalysed by fatty acid synthase, bacteria type: PAB09_03250, PAB09_10320.
21) Dodecanoyl-[acyl-carrier protein] + Malonyl-[acyl-carrier protein] <=> 3-Oxotetradecanoyl-[acp]. Dodecanoyl-[acyl-carrier protein] + Malonyl-[acyl-carrier protein] <=> 3-Oxotetradecanoyl-[acp] + CO2 + Acyl-carrier protein (R04726, EC 2.3.1.-). Catalysed by fatty acid synthase, bacteria type: PAB09_03250, PAB09_10320.
22) 3-Oxotetradecanoyl-[acp] <=> (3R)-3-Hydroxytetradecanoyl-[acyl-carrier protein]. (3R)-3-Hydroxytetradecanoyl-[acyl-carrier protein] + NADP+ <=> 3-Oxotetradecanoyl-[acp] + NADPH + H+ (R04566, EC 1.1.1.100, 2.3.1.-). Catalysed by 3-oxoacyl-[acyl-carrier protein] reductase: PAB09_03860; fatty acid synthase, bacteria type: PAB09_03250, PAB09_10320.
23) (3R)-3-Hydroxytetradecanoyl-[acyl-carrier protein] <=> trans-Tetradec-2-enoyl-[acp]. (3R)-3-Hydroxytetradecanoyl-[acyl-carrier protein] <=> trans-Tetradec-2-enoyl-[acp] + H2O (R04568, EC 2.3.1.-). Catalysed by fatty acid synthase, bacteria type: PAB09_03250, PAB09_10320.
24) trans-Tetradec-2-enoyl-[acp] <=> Tetradecanoyl-[acp]. Tetradecanoyl-[acp] + NAD+ <=> trans-Tetradec-2-enoyl-[acp] + NADH + H+ (R04966, EC 2.3.1.-). Catalysed by fatty acid synthase, bacteria type: PAB09_03250, PAB09_10320.
25) Tetradecanoyl-[acp] + Malonyl-[acyl-carrier protein] <=> 3-Oxohexadecanoyl-[acp]. Tetradecanoyl-[acp] + Malonyl-[acyl-carrier protein] <=> 3-Oxohexadecanoyl-[acp] + CO2 + Acyl-carrier protein (R04968, EC 2.3.1.-). Catalysed by fatty acid synthase, bacteria type: PAB09_03250, PAB09_10320.
26) 3-Oxohexadecanoyl-[acp] <=> (3R)-3-Hydroxypalmitoyl-[acyl-carrier protein]. (3R)-3-Hydroxypalmitoyl-[acyl-carrier protein] + NADP+ <=> 3-Oxohexadecanoyl-[acp] + NADPH + H+ (R04543, EC 1.1.1.100, 2.3.1.-). Catalysed by 3-oxoacyl-[acyl-carrier protein] reductase: PAB09_03860; fatty acid synthase, bacteria type: PAB09_03250, PAB09_10320.
27) (3R)-3-Hydroxypalmitoyl-[acyl-carrier protein] <=> trans-Hexadec-2-enoyl-[acp]. (3R)-3-Hydroxypalmitoyl-[acyl-carrier protein] <=> trans-Hexadec-2-enoyl-[acp] + H2O (R04544, EC 2.3.1.-). Catalysed by fatty acid synthase, bacteria type: PAB09_03250, PAB09_10320.
28) trans-Hexadec-2-enoyl-[acp] <=> Hexadecanoyl-[acp]. Hexadecanoyl-[acp] + NAD+ <=> trans-Hexadec-2-enoyl-[acp] + NADH + H+ (R04969, EC 2.3.1.-). Catalysed by fatty acid synthase, bacteria type: PAB09_03250, PAB09_10320.

Citrate cycle (TCA cycle, Krebs cycle) (module M00009, complete in this genome):
1) Acetyl-CoA + Oxaloacetate <=> Citrate. Citrate + CoA <=> Acetyl-CoA + H2O + Oxaloacetate (R00351, EC 2.3.3.1). Catalysed by citrate synthase: PAB09_04215.
2) Citrate <=> Isocitrate. Citrate <=> cis-Aconitate + H2O (R01325, EC 4.2.1.3). Catalysed by aconitate hydratase A / 2-methylisocitrate dehydratase: can (PAB09_07190). Then: Isocitrate <=> cis-Aconitate + H2O (R01900, EC 4.2.1.3). Catalysed by aconitate hydratase A / 2-methylisocitrate dehydratase: can. Alternatively: Citrate <=> Isocitrate (R01324, EC 4.2.1.3). Catalysed by aconitate hydratase A / 2-methylisocitrate dehydratase: can.
3) Isocitrate <=> 2-Oxoglutarate. Isocitrate + NADP+ <=> Oxalosuccinate + NADPH + H+ (R01899, EC 1.1.1.42). Catalysed by isocitrate dehydrogenase: PAB09_02895. Then: Oxalosuccinate <=> 2-Oxoglutarate + CO2 (R00268, EC 1.1.1.42). Catalysed by isocitrate dehydrogenase: PAB09_02895. Alternatively: Isocitrate + NADP+ <=> 2-Oxoglutarate + CO2 + NADPH + H+ (R00267, EC 1.1.1.42). Catalysed by isocitrate dehydrogenase: PAB09_02895.
4) 2-Oxoglutarate + Enzyme N6-(lipoyl)lysine => [Dihydrolipoyllysine-residue succinyltransferase] S-succinyldihydrolipoyllysine. 2-Oxoglutarate + Thiamin diphosphate <=> 3-Carboxy-1-hydroxypropyl-ThPP + CO2 (R00621, EC 1.2.4.2). Catalysed by multifunctional 2-oxoglutarate metabolism enzyme: PAB09_05395. Then: 3-Carboxy-1-hydroxypropyl-ThPP + Enzyme N6-(lipoyl)lysine <=> [Dihydrolipoyllysine-residue succinyltransferase] S-succinyldihydrolipoyllysine + Thiamin diphosphate (R03316, EC 1.2.4.2). Catalysed by multifunctional 2-oxoglutarate metabolism enzyme: PAB09_05395. Alternatively: 2-Oxoglutarate + Enzyme N6-(lipoyl)lysine <=> [Dihydrolipoyllysine-residue succinyltransferase] S-succinyldihydrolipoyllysine + CO2 (R01700, EC 1.2.4.2). Catalysed by multifunctional 2-oxoglutarate metabolism enzyme: PAB09_05395.
5) [Dihydrolipoyllysine-residue succinyltransferase] S-succinyldihydrolipoyllysine => Succinyl-CoA + Enzyme N6-(dihydrolipoyl)lysine. Succinyl-CoA + Enzyme N6-(dihydrolipoyl)lysine <=> CoA + [Dihydrolipoyllysine-residue succinyltransferase] S-succinyldihydrolipoyllysine (R02570, EC 2.3.1.61). Catalysed by multifunctional 2-oxoglutarate metabolism enzyme: PAB09_05395.
6) Enzyme N6-(dihydrolipoyl)lysine <=> Enzyme N6-(lipoyl)lysine. Enzyme N6-(dihydrolipoyl)lysine + NAD+ <=> Enzyme N6-(lipoyl)lysine + NADH + H+ (R07618, EC 1.8.1.4). Catalysed by dihydrolipoyl dehydrogenase: lpdA (PAB09_01655).
7) Succinyl-CoA <=> Succinate. ATP + Succinate + CoA <=> ADP + Orthophosphate + Succinyl-CoA (R00405, EC 6.2.1.5). Catalysed by succinyl-CoA synthetase alpha subunit: sucD (PAB09_00125); succinyl-CoA synthetase beta subunit: sucC (PAB09_00120). Alternatively: Succinyl-CoA + Acetate <=> Acetyl-CoA + Succinate (R10343, EC 2.8.3.18). Catalysed by succinyl-CoA:acetate CoA-transferase: PAB09_10610.
8) Succinate <=> Fumarate. Quinone + Succinate <=> Hydroquinone + Fumarate (R02164, EC 1.3.5.1). Catalysed by succinate dehydrogenase flavoprotein subunit: PAB09_01675; succinate dehydrogenase iron-sulfur subunit: PAB09_01680; succinate dehydrogenase cytochrome b subunit: PAB09_01670.
9) Fumarate <=> (S)-Malate. (S)-Malate <=> Fumarate + H2O (R01082, EC 4.2.1.2). Catalysed by fumarate hydratase, class II: PAB09_04985.
10) (S)-Malate <=> Oxaloacetate. (S)-Malate + NAD+ <=> Oxaloacetate + NADH + H+ (R00342, EC 1.1.1.37). Catalysed by malate dehydrogenase: PAB09_09920. Alternatively: (S)-Malate + Quinone <=> Oxaloacetate + Hydroquinone (R00361, EC 1.1.5.4). Catalysed by malate dehydrogenase (quinone): mqo (PAB09_08290).

De novo purine biosynthesis, PRPP + glutamine => IMP (module M00048, complete in this genome):
1) 5-Phospho-alpha-D-ribose 1-diphosphate + L-Glutamine <=> 5-Phosphoribosylamine. 5-Phosphoribosylamine + Diphosphate + L-Glutamate <=> L-Glutamine + 5-Phospho-alpha-D-ribose 1-diphosphate + H2O (R01072, EC 2.4.2.14). Catalysed by amidophosphoribosyltransferase: purF (PAB09_10690).
2) 5-Phosphoribosylamine <=> 5'-Phosphoribosylglycinamide. ATP + 5-Phosphoribosylamine + Glycine <=> ADP + Orthophosphate + 5'-Phosphoribosylglycinamide (R04144, EC 6.3.4.13). Catalysed by phosphoribosylamine---glycine ligase: purD (PAB09_10790).
3) 5'-Phosphoribosylglycinamide <=> 5'-Phosphoribosyl-N-formylglycinamide. 10-Formyltetrahydrofolate + 5'-Phosphoribosylglycinamide <=> Tetrahydrofolate + 5'-Phosphoribosyl-N-formylglycinamide (R04325, EC 2.1.2.2). Catalysed by phosphoribosylglycinamide formyltransferase 1: purN (PAB09_04380). Alternatively: Formate + ATP + 5'-Phosphoribosylglycinamide <=> ADP + Orthophosphate + 5'-Phosphoribosyl-N-formylglycinamide (R06974, EC 6.3.1.21). Catalysed by phosphoribosylglycinamide formyltransferase 2: PAB09_11465.
4) 5'-Phosphoribosyl-N-formylglycinamide <=> 2-(Formamido)-N1-(5'-phosphoribosyl)acetamidine. ATP + 5'-Phosphoribosyl-N-formylglycinamide + L-Glutamine + H2O <=> ADP + Orthophosphate + 2-(Formamido)-N1-(5'-phosphoribosyl)acetamidine + L-Glutamate (R04463, EC 6.3.5.3). Catalysed by phosphoribosylformylglycinamidine synthase: PAB09_00220.
5) 2-(Formamido)-N1-(5'-phosphoribosyl)acetamidine <=> Aminoimidazole ribotide. ATP + 2-(Formamido)-N1-(5'-phosphoribosyl)acetamidine <=> ADP + Orthophosphate + Aminoimidazole ribotide (R04208, EC 6.3.3.1). Catalysed by phosphoribosylformylglycinamidine cyclo-ligase: purM (PAB09_10685).
6) Aminoimidazole ribotide <=> 5-Carboxyamino-1-(5-phospho-D-ribosyl)imidazole. ATP + Aminoimidazole ribotide + HCO3- <=> ADP + Orthophosphate + 5-Carboxyamino-1-(5-phospho-D-ribosyl)imidazole (R07404, EC 6.3.4.18). Catalysed by 5-(carboxyamino)imidazole ribonucleotide synthase: PAB09_03040.
7) 5-Carboxyamino-1-(5-phospho-D-ribosyl)imidazole <=> 1-(5-Phospho-D-ribosyl)-5-amino-4-imidazolecarboxylate (R07405, EC 5.4.99.18). Catalysed by 5-(carboxyamino)imidazole ribonucleotide mutase: purE (PAB09_03045).
8) 1-(5-Phospho-D-ribosyl)-5-amino-4-imidazolecarboxylate <=> 1-(5'-Phosphoribosyl)-5-amino-4-(N-succinocarboxamide)-imidazole. ATP + 1-(5-Phospho-D-ribosyl)-5-amino-4-imidazolecarboxylate + L-Aspartate <=> ADP + Orthophosphate + 1-(5'-Phosphoribosyl)-5-amino-4-(N-succinocarboxamide)-imidazole (R04591, EC 6.3.2.6). Catalysed by phosphoribosylaminoimidazole-succinocarboxamide synthase: PAB09_10760.
9) 1-(5'-Phosphoribosyl)-5-amino-4-(N-succinocarboxamide)-imidazole <=> 1-(5'-Phosphoribosyl)-5-amino-4-imidazolecarboxamide. 1-(5'-Phosphoribosyl)-5-amino-4-(N-succinocarboxamide)-imidazole <=> Fumarate + 1-(5'-Phosphoribosyl)-5-amino-4-imidazolecarboxamide (R04559, EC 4.3.2.2). Catalysed by adenylosuccinate lyase: purB (PAB09_10770).
10) 1-(5'-Phosphoribosyl)-5-amino-4-imidazolecarboxamide <=> 1-(5'-Phosphoribosyl)-5-formamido-4-imidazolecarboxamide. 10-Formyltetrahydrofolate + 1-(5'-Phosphoribosyl)-5-amino-4-imidazolecarboxamide <=> Tetrahydrofolate + 1-(5'-Phosphoribosyl)-5-formamido-4-imidazolecarboxamide (R04560, EC 2.1.2.3). Catalysed by phosphoribosylaminoimidazolecarboxamide formyltransferase / IMP cyclohydrolase: purH (PAB09_04385).
11) 1-(5'-Phosphoribosyl)-5-formamido-4-imidazolecarboxamide <=> IMP. IMP + H2O <=> 1-(5'-Phosphoribosyl)-5-formamido-4-imidazolecarboxamide (R01127, EC 3.5.4.10). Catalysed by phosphoribosylaminoimidazolecarboxamide formyltransferase / IMP cyclohydrolase: purH.

Valine/isoleucine biosynthesis, pyruvate => valine / 2-oxobutanoate => isoleucine (module M00019, complete in this genome):
1) Pyruvate <=> (S)-2-Acetolactate. (S)-2-Acetolactate + CO2 <=> 2 Pyruvate (R00226, EC 2.2.1.6). Catalysed by acetolactate synthase I/II/III large subunit: PAB09_06030, PAB09_12840, PAB09_12870; acetolactate synthase I/III small subunit: ilvN (PAB09_06035).
2) (S)-2-Acetolactate <=> 3-Hydroxy-3-methyl-2-oxobutanoic acid (R05071, EC 1.1.1.86). Catalysed by ketol-acid reductoisomerase: ilvC (PAB09_06040).
3) 3-Hydroxy-3-methyl-2-oxobutanoic acid => (R)-2,3-Dihydroxy-3-methylbutanoate. (R)-2,3-Dihydroxy-3-methylbutanoate + NADP+ <=> 3-Hydroxy-3-methyl-2-oxobutanoic acid + NADPH + H+ (R04440, EC 1.1.1.86). Catalysed by ketol-acid reductoisomerase: ilvC.
- Alternative to steps 2-3: (S)-2-Acetolactate => (R)-2,3-Dihydroxy-3-methylbutanoate. (R)-2,3-Dihydroxy-3-methylbutanoate + NADP+ <=> (S)-2-Acetolactate + NADPH + H+ (R04439, EC 1.1.1.86). Catalysed by ketol-acid reductoisomerase: ilvC.
4) (R)-2,3-Dihydroxy-3-methylbutanoate <=> 3-Methyl-2-oxobutanoic acid. (R)-2,3-Dihydroxy-3-methylbutanoate <=> 3-Methyl-2-oxobutanoic acid + H2O (R04441, EC 4.2.1.9). Catalysed by dihydroxy-acid dehydratase: ilvD (PAB09_06015).
5) 3-Methyl-2-oxobutanoic acid <=> L-Valine. L-Valine + 2-Oxoglutarate <=> 3-Methyl-2-oxobutanoic acid + L-Glutamate (R01214, EC 2.6.1.42). Catalysed by branched-chain amino acid aminotransferase: PAB09_09050.
6) New starting compound: 2-Oxobutanoate <=> (S)-2-Aceto-2-hydroxybutanoate. Pyruvate + 2-Oxobutanoate <=> (S)-2-Aceto-2-hydroxybutanoate + CO2 (R08648, EC 2.2.1.6). Catalysed by acetolactate synthase I/II/III large subunit: PAB09_06030, PAB09_12840, PAB09_12870; acetolactate synthase I/III small subunit: ilvN.
7) (S)-2-Aceto-2-hydroxybutanoate <=> (R)-3-Hydroxy-3-methyl-2-oxopentanoate (R05069, EC 1.1.1.86). Catalysed by ketol-acid reductoisomerase: ilvC.
8) (R)-3-Hydroxy-3-methyl-2-oxopentanoate => (R)-2,3-Dihydroxy-3-methylpentanoate. (R)-2,3-Dihydroxy-3-methylpentanoate + NADP+ <=> (R)-3-Hydroxy-3-methyl-2-oxopentanoate + NADPH + H+ (R05068, EC 1.1.1.86). Catalysed by ketol-acid reductoisomerase: ilvC.
9) (R)-2,3-Dihydroxy-3-methylpentanoate <=> (S)-3-Methyl-2-oxopentanoic acid. (R)-2,3-Dihydroxy-3-methylpentanoate <=> (S)-3-Methyl-2-oxopentanoic acid + H2O (R05070, EC 4.2.1.9). Catalysed by dihydroxy-acid dehydratase: ilvD.
10) (S)-3-Methyl-2-oxopentanoic acid <=> L-Isoleucine. L-Isoleucine + 2-Oxoglutarate <=> (S)-3-Methyl-2-oxopentanoic acid + L-Glutamate (R02199, EC 2.6.1.42). Catalysed by branched-chain amino acid aminotransferase: PAB09_09050.

Histidine biosynthesis, PRPP => histidine (module M00026, complete in this genome):
1) 5-Phospho-alpha-D-ribose 1-diphosphate <=> 1-(5-Phospho-D-ribosyl)-ATP. 1-(5-Phospho-D-ribosyl)-ATP + Diphosphate <=> ATP + 5-Phospho-alpha-D-ribose 1-diphosphate (R01071, EC 2.4.2.17). Catalysed by ATP phosphoribosyltransferase: hisG (PAB09_07040).
2) 1-(5-Phospho-D-ribosyl)-ATP <=> Phosphoribosyl-AMP. 1-(5-Phospho-D-ribosyl)-ATP + H2O <=> Phosphoribosyl-AMP + Diphosphate (R04035, EC 3.6.1.31). Catalysed by phosphoribosyl-ATP pyrophosphohydrolase: PAB09_07045.
3) Phosphoribosyl-AMP <=> 5-(5-Phospho-D-ribosylaminoformimino)-1-(5-phosphoribosyl)-imidazole-4-carboxamide. Phosphoribosyl-AMP + H2O <=> 5-(5-Phospho-D-ribosylaminoformimino)-1-(5-phosphoribosyl)-imidazole-4-carboxamide (R04037, EC 3.5.4.19). Catalysed by phosphoribosyl-AMP cyclohydrolase: hisI (PAB09_08620).
4) 5-(5-Phospho-D-ribosylaminoformimino)-1-(5-phosphoribosyl)-imidazole-4-carboxamide <=> N-(5'-Phospho-D-1'-ribulosylformimino)-5-amino-1-(5''-phospho-D-ribosyl)-4-imidazolecarboxamide (R04640, EC 5.3.1.16). Catalysed by phosphoribosyl isomerase A: priA (PAB09_08635).
5) N-(5'-Phospho-D-1'-ribulosylformimino)-5-amino-1-(5''-phospho-D-ribosyl)-4-imidazolecarboxamide <=> D-erythro-1-(Imidazol-4-yl)glycerol 3-phosphate. N-(5'-Phospho-D-1'-ribulosylformimino)-5-amino-1-(5''-phospho-D-ribosyl)-4-imidazolecarboxamide + L-Glutamine <=> D-erythro-1-(Imidazol-4-yl)glycerol 3-phosphate + 1-(5'-Phosphoribosyl)-5-amino-4-imidazolecarboxamide + L-Glutamate (R04558, EC 4.3.2.10). Catalysed by imidazole glycerol-phosphate synthase subunit HisF: hisF (PAB09_08625); imidazole glycerol-phosphate synthase subunit HisH: hisH (PAB09_08640).
6) D-erythro-1-(Imidazol-4-yl)glycerol 3-phosphate <=> 3-(Imidazol-4-yl)-2-oxopropyl phosphate. D-erythro-1-(Imidazol-4-yl)glycerol 3-phosphate <=> 3-(Imidazol-4-yl)-2-oxopropyl phosphate + H2O (R03457, EC 4.2.1.19). Catalysed by imidazoleglycerol-phosphate dehydratase: hisB (PAB09_08655).
7) 3-(Imidazol-4-yl)-2-oxopropyl phosphate <=> L-Histidinol phosphate. L-Histidinol phosphate + 2-Oxoglutarate <=> 3-(Imidazol-4-yl)-2-oxopropyl phosphate + L-Glutamate (R03243, EC 2.6.1.9). Catalysed by histidinol-phosphate aminotransferase: hisC (PAB09_00910), PAB09_08660, cobC (PAB09_09240).
8) L-Histidinol phosphate <=> L-Histidinol. L-Histidinol phosphate + H2O <=> L-Histidinol + Orthophosphate (R03013, EC 3.1.3.15). Catalysed by histidinol-phosphatase: hisN (PAB09_03905).
9) L-Histidinol <=> L-Histidinal. L-Histidinol + NAD+ <=> L-Histidinal + NADH + H+ (R03012, EC 1.1.1.23). Catalysed by histidinol dehydrogenase: hisD (PAB09_08665).
10) L-Histidinal <=> L-Histidine. L-Histidinal + H2O + NAD+ <=> L-Histidine + NADH + H+ (R01163, EC 1.1.1.23). Catalysed by histidinol dehydrogenase: hisD.

Lysine biosynthesis, succinyl-DAP pathway, aspartate => lysine (module M00016, complete in this genome):
1) L-Aspartate <=> 4-Phospho-L-aspartate. ATP + L-Aspartate <=> ADP + 4-Phospho-L-aspartate (R00480, EC 2.7.2.4). Catalysed by aspartate kinase: PAB09_12320.
2) 4-Phospho-L-aspartate <=> L-Aspartate 4-semialdehyde. L-Aspartate 4-semialdehyde + Orthophosphate + NADP+ <=> 4-Phospho-L-aspartate + NADPH + H+ (R02291, EC 1.2.1.11). Catalysed by aspartate-semialdehyde dehydrogenase: PAB09_12315.
3) L-Aspartate 4-semialdehyde <=> (2S,4S)-4-Hydroxy-2,3,4,5-tetrahydrodipicolinate. L-Aspartate 4-semialdehyde + Pyruvate <=> (2S,4S)-4-Hydroxy-2,3,4,5-tetrahydrodipicolinate + H2O (R10147, EC 4.3.3.7). Catalysed by 4-hydroxy-tetrahydrodipicolinate synthase: PAB09_03290, dapA (PAB09_08135).
4) (2S,4S)-4-Hydroxy-2,3,4,5-tetrahydrodipicolinate <=> 2,3,4,5-Tetrahydrodipicolinate. 2,3,4,5-Tetrahydrodipicolinate + NAD+ + H2O <=> (2S,4S)-4-Hydroxy-2,3,4,5-tetrahydrodipicolinate + NADH + H+ (R04198, EC 1.17.1.8). Catalysed by 4-hydroxy-tetrahydrodipicolinate reductase: dapB (PAB09_08155). Alternatively: 2,3,4,5-Tetrahydrodipicolinate + NADP+ + H2O <=> (2S,4S)-4-Hydroxy-2,3,4,5-tetrahydrodipicolinate + NADPH + H+ (R04199, EC 1.17.1.8). Catalysed by 4-hydroxy-tetrahydrodipicolinate reductase: dapB.
5) 2,3,4,5-Tetrahydrodipicolinate <=> N-Succinyl-2-L-amino-6-oxoheptanedioate. Succinyl-CoA + 2,3,4,5-Tetrahydrodipicolinate + H2O <=> CoA + N-Succinyl-2-L-amino-6-oxoheptanedioate (R04365, EC 2.3.1.117). Catalysed by 2,3,4,5-tetrahydropyridine-2,6-dicarboxylate N-succinyltransferase: dapD (PAB09_05265), PAB09_05275.
6) N-Succinyl-2-L-amino-6-oxoheptanedioate <=> N-Succinyl-LL-2,6-diaminoheptanedioate. N-Succinyl-LL-2,6-diaminoheptanedioate + 2-Oxoglutarate <=> N-Succinyl-2-L-amino-6-oxoheptanedioate + L-Glutamate (R04475, EC 2.6.1.17). Catalysed by acetylornithine/N-succinyldiaminopimelate aminotransferase: PAB09_06525; N-succinyldiaminopimelate aminotransferase: PAB09_04095.
7) N-Succinyl-LL-2,6-diaminoheptanedioate <=> LL-2,6-Diaminoheptanedioate. N-Succinyl-LL-2,6-diaminoheptanedioate + H2O <=> Succinate + LL-2,6-Diaminoheptanedioate (R02734, EC 3.5.1.18). Catalysed by succinyl-diaminopimelate desuccinylase: dapE (PAB09_05280).
8) LL-2,6-Diaminoheptanedioate <=> meso-2,6-Diaminoheptanedioate (R02735, EC 5.1.1.7). Catalysed by diaminopimelate epimerase: dapF (PAB09_08030).
9) meso-2,6-Diaminoheptanedioate <=> L-Lysine. meso-2,6-Diaminoheptanedioate <=> L-Lysine + CO2 (R00451, EC 4.1.1.20). Catalysed by diaminopimelate decarboxylase: lysA (PAB09_05695).

Cobalamin biosynthesis, cobyrinate a,c-diamide => cobalamin (module M00122, complete in this genome):
1) Cob(II)yrinate a,c diamide <=> Adenosyl cobyrinate a,c diamide. 2 ATP + 2 Cob(II)yrinate a,c diamide + [Reduced NADPH---hemoprotein reductase] <=> 2 Triphosphate + 2 Adenosyl cobyrinate a,c diamide + [Oxidized NADPH---hemoprotein reductase] (R12184, EC 2.5.1.17). Catalysed by cob(I)alamin adenosyltransferase: PAB09_10530; cob(I)alamin adenosyltransferase: cobO (PAB09_08275).
2) Adenosyl cobyrinate a,c diamide <=> Adenosyl cobyrinate hexaamide. Adenosyl cobyrinate a,c diamide + 4 L-Glutamine + 4 ATP + 4 H2O <=> Adenosyl cobyrinate hexaamide + 4 L-Glutamate + 4 Orthophosphate + 4 ADP (R05225, EC 6.3.5.10). Catalysed by adenosylcobyric acid synthase: PAB09_08305.
3) Adenosyl cobyrinate hexaamide <=> Adenosyl cobinamide. ATP + Adenosyl cobyrinate hexaamide + (R)-1-Aminopropan-2-ol <=> ADP + Orthophosphate + Adenosyl cobinamide (R07302, EC 6.3.1.10). Catalysed by adenosylcobinamide-phosphate synthase: cbiB (PAB09_09260).
4) Adenosyl cobinamide <=> Adenosyl cobinamide phosphate. Adenosyl cobinamide + ATP <=> Adenosyl cobinamide phosphate + ADP (R05221, EC 2.7.1.156). Catalysed by adenosylcobinamide kinase / adenosylcobinamide-phosphate guanylyltransferase: PAB09_09030. Alternatively: Adenosyl cobinamide + GTP <=> Adenosyl cobinamide phosphate + GDP (R06558, EC 2.7.1.156). Catalysed by adenosylcobinamide kinase / adenosylcobinamide-phosphate guanylyltransferase: PAB09_09030.
- Alternative to steps 3-4: Adenosyl cobyrinate hexaamide <=> Adenosyl cobinamide phosphate. Adenosyl cobyrinate hexaamide + D-1-Aminopropan-2-ol O-phosphate + ATP <=> Adenosyl cobinamide phosphate + ADP + Orthophosphate (R06529, EC 6.3.1.10). Catalysed by adenosylcobinamide-phosphate synthase: cbiB.
5) Adenosyl cobinamide phosphate <=> Adenosine-GDP-cobinamide. Adenosyl cobinamide phosphate + GTP <=> Adenosine-GDP-cobinamide + Diphosphate (R05222, EC 2.7.7.62). Catalysed by adenosylcobinamide kinase / adenosylcobinamide-phosphate guanylyltransferase: PAB09_09030.
6) New starting compound: Dimethylbenzimidazole <=> N1-(5-Phospho-alpha-D-ribosyl)-5,6-dimethylbenzimidazole. Nicotinate D-ribonucleotide + Dimethylbenzimidazole <=> Nicotinate + N1-(5-Phospho-alpha-D-ribosyl)-5,6-dimethylbenzimidazole + H+ (R04148, EC 2.4.2.21). Catalysed by nicotinate-nucleotide--dimethylbenzimidazole phosphoribosyltransferase: cobT (PAB09_09035).
7) N1-(5-Phospho-alpha-D-ribosyl)-5,6-dimethylbenzimidazole <=> alpha-Ribazole. N1-(5-Phospho-alpha-D-ribosyl)-5,6-dimethylbenzimidazole + H2O <=> alpha-Ribazole + Orthophosphate (R04594, EC 3.1.3.73). Catalysed by ribonuclease H / adenosylcobalamin/alpha-ribazole phosphatase: PAB09_09225.
8) Adenosine-GDP-cobinamide + alpha-Ribazole <=> Cobamide coenzyme. Cobamide coenzyme + GMP <=> Adenosine-GDP-cobinamide + alpha-Ribazole (R05223, EC 2.7.8.26). Catalysed by adenosylcobinamide-GDP ribazoletransferase: PAB09_09040.

Gluconeogenesis, oxaloacetate => fructose-6P (module M00003, complete in this genome):
1) Oxaloacetate <=> Phosphoenolpyruvate. GTP + Oxaloacetate <=> GDP + Phosphoenolpyruvate + CO2 (R00431, EC 4.1.1.32). Catalysed by phosphoenolpyruvate carboxykinase (GTP): PAB09_12030. Alternatively: ITP + Oxaloacetate <=> IDP + Phosphoenolpyruvate + CO2 (R00726, EC 4.1.1.32). Catalysed by phosphoenolpyruvate carboxykinase (GTP): PAB09_12030.
2) Phosphoenolpyruvate <=> 2-Phospho-D-glycerate. 2-Phospho-D-glycerate <=> Phosphoenolpyruvate + H2O (R00658, EC 4.2.1.11). Catalysed by enolase 1/2/3: eno (PAB09_04830).
3) 2-Phospho-D-glycerate <=> 3-Phospho-D-glycerate (R01518, EC 5.4.2.11). Catalysed by 2,3-bisphosphoglycerate-dependent phosphoglycerate mutase: PAB09_01740.
4) 3-Phospho-D-glycerate <=> 3-Phospho-D-glyceroyl phosphate. ATP + 3-Phospho-D-glycerate <=> ADP + 3-Phospho-D-glyceroyl phosphate (R01512, EC 2.7.2.3). Catalysed by phosphoglycerate kinase: PAB09_07360.
5) 3-Phospho-D-glyceroyl phosphate <=> D-Glyceraldehyde 3-phosphate. D-Glyceraldehyde 3-phosphate + Orthophosphate + NAD+ <=> 3-Phospho-D-glyceroyl phosphate + NADH + H+ (R01061, EC 1.2.1.12). Catalysed by glyceraldehyde 3-phosphate dehydrogenase (phosphorylating): PAB09_04645, gap (PAB09_07365).
6) D-Glyceraldehyde 3-phosphate <=> Glycerone phosphate (R01015, EC 5.3.1.1). Catalysed by triosephosphate isomerase (TIM): tpiA (PAB09_07355).
7) Glycerone phosphate + D-Glyceraldehyde 3-phosphate <=> D-Fructose 1,6-bisphosphate. D-Fructose 1,6-bisphosphate <=> Glycerone phosphate + D-Glyceraldehyde 3-phosphate (R01068, EC 4.1.2.13). Catalysed by fructose-bisphosphate aldolase, class II: fbaA (PAB09_11650).
8) D-Fructose 1,6-bisphosphate <=> D-Fructose 6-phosphate. D-Fructose 1,6-bisphosphate + H2O <=> D-Fructose 6-phosphate + Orthophosphate (R00762, EC 3.1.3.11). Catalysed by fructose-1,6-bisphosphatase II: glpX (PAB09_04990).

Methionine biosynthesis, aspartate => homoserine => methionine (module M00017, complete in this genome):
1) L-Aspartate <=> 4-Phospho-L-aspartate. Reaction R00480 (PAB09_12320), as in step 1 of module M00016.
2) 4-Phospho-L-aspartate <=> L-Aspartate 4-semialdehyde. Reaction R02291 (PAB09_12315), as in step 2 of module M00016.
3) L-Aspartate 4-semialdehyde <=> L-Homoserine. L-Homoserine + NAD+ <=> L-Aspartate 4-semialdehyde + NADH + H+ (R01773, EC 1.1.1.3). Catalysed by homoserine dehydrogenase: PAB09_05700. Alternatively: L-Homoserine + NADP+ <=> L-Aspartate 4-semialdehyde + NADPH + H+ (R01775, EC 1.1.1.3). Catalysed by homoserine dehydrogenase: PAB09_05700.
4) L-Homoserine <=> O-Succinyl-L-homoserine. Succinyl-CoA + L-Homoserine <=> CoA + O-Succinyl-L-homoserine (R01777, EC 2.3.1.46). Catalysed by homoserine O-acetyltransferase/O-succinyltransferase: PAB09_02885.
5) O-Succinyl-L-homoserine <=> L-Cystathionine. O-Succinyl-L-homoserine + L-Cysteine <=> L-Cystathionine + Succinate (R03260, EC 2.5.1.48). Catalysed by cystathionine gamma-synthase: PAB09_10015.
6) From the product of step 3: L-Homoserine <=> O-Phospho-L-homoserine. ATP + L-Homoserine <=> ADP + O-Phospho-L-homoserine (R01771, EC 2.7.1.39). Catalysed by homoserine kinase: thrB (PAB09_05705).
7) O-Phospho-L-homoserine <=> L-Cystathionine. Reaction R13363. No gene is listed for this step.
8) L-Cystathionine <=> L-Homocysteine. L-Cystathionine + H2O <=> L-Homocysteine + Ammonia + Pyruvate (R01286, EC 4.4.1.13). Catalysed by cysteine-S-conjugate beta-lyase: PAB09_09685.
